Lactobacillus rhamnosus LOCK900 (Tjmoutinho/Lactobacillus): Pantothenate and CoA biosynthesis
Organism: Lacticaseibacillus rhamnosus
10 reactions and 6 genes.
The model file names no subsystems; reactions are grouped by the subsystem or pathway that their identifiers have in BiGG, VMH, KEGG or MetaCyc, so a group may be only a fragment of its pathway.

- CoA + apo-ACP ⇌ Adenosine 3-5-bisphosphate + ACP in the cytosol. CoA:apo-[acyl-carrier-protein] pantetheinephosphotransferase (EC 2.7.8.-, 2.7.8.7), encoded by 1316933_._3_._peg_._2267.
- ATP + PAN ⇌ ADP + H+ + 4-phosphopantothenate in the cytosol. ATP:pantothenate 4'-phosphotransferase (EC 2.7.1.33), encoded by 1316933_._3_._peg_._1869 or 1316933_._3_._peg_._1869.
- CTP + L-Cysteine + 4-phosphopantothenate → PPi + CMP + 2 H+ + (R)-4'-Phosphopantothenoyl-L-cysteine in the cytosol. (R)-4'-Phosphopantothenate:L-cysteine ligase (EC 6.3.2.5), encoded by 1316933_._3_._peg_._1580.
- ATP + N-Pantothenoylcysteine ⇌ ADP + H+ + (R)-4'-Phosphopantothenoyl-L-cysteine in the cytosol. ATP:pantothenate 4'-phosphotransferase (EC 2.7.1.33), encoded by 1316933_._3_._peg_._1869.
- H+ + (R)-4'-Phosphopantothenoyl-L-cysteine → CO2 + Phosphopantetheine in the cytosol. N-[(R)-4'-Phosphopantothenoyl]-L-cysteine carboxy-lyase (EC 4.1.1.36), encoded by 1316933_._3_._peg_._1580 and 1316933_._3_._peg_._1580.
- ATP + Phosphopantetheine ⇌ PPi + Dephospho-CoA in the cytosol. ATP:pantetheine-4'-phosphate adenylyltransferase (EC 2.7.7.3), encoded by 1316933_._3_._peg_._1265.
- ATP + Dephospho-CoA → ADP + CoA + H+ in the cytosol. ATP:dephospho-CoA 3'-phosphotransferase (EC 2.7.1.24), encoded by 1316933_._3_._peg_._1662.
- ATP + Pantetheine ⇌ ADP + H+ + Phosphopantetheine in the cytosol. ATP:pantothenate 4'-phosphotransferase (EC 2.7.1.33, 2.7.1.34), encoded by 1316933_._3_._peg_._1869.
- ATP + L-Cysteine + 4-phosphopantothenate → PPi + AMP + 2 H+ + (R)-4'-Phosphopantothenoyl-L-cysteine in the cytosol. (R)-4'-Phosphopantothenate:L-cysteine ligase (EC 6.3.2.5, 6.3.2.51), encoded by 1316933_._3_._peg_._1580.
- H2O + 3-Methyl-2-oxobutanoate + 5-10-Methylenetetrahydrofolate ⇌ Tetrahydrofolate + 2-Dehydropantoate in the cytosol. 5,10-Methylenetetrahydrofolate:3-methyl-2-oxobutanoate hydroxymethyltransferase (EC 2.1.2.11), encoded by 1316933_._3_._peg_._1710.

Genes: 1316933_._3_._peg_._1580, 1316933_._3_._peg_._1662, 1316933_._3_._peg_._1265, 1316933_._3_._peg_._2267, 1316933_._3_._peg_._1869, 1316933_._3_._peg_._1710